1258.0 (lanl/friendlyNets): Exchange and demand reactions
Organism: Peptoniphilus asaccharolyticus
78 reactions.

Boundary reactions, extracellular space, both ways: L-methionine R-oxide; Pb; Cd2+; Cbl; L-Glutamate; Na+; Cu2+; H+; chromate; Cys-Gly; Ni2+; K+; Phosphate; L-Methionine; Choline sulfate; Zn2+; Choline; Spermidine; Carnitine; D-Methionine; L-Aspartate; L-Alanine; Gly-Cys; Putrescine; XAN; Allantoin; D-Alanine; Cytosine; Glycine; Molybdate; Thiamin; Fe2+; Maltose; Formate; fe3; BET; Mn2+; Co2+; L-Methionine S-oxide; Hg2+; D-Glucose; D-Ribose; Mg; BIOT; Vitamin B12; Uracil; Calomide; Ala-Ala; Cl-; H2O; O2; CO2; Enterobactin; Fe-enterochlin.
Boundary reactions, cytosol, leaves the system: Biomass; glycogen(n-1); S-Adenosyl-4-methylthio-2-oxobutanoate.
Boundary reactions, extracellular space, enters the system: L-Lysine; NADP; Deoxyadenosine; Folate; Nicotinamide ribonucleotide; L-Tryptophan; Adenosine; GSH; Ca2+; Ala-Leu; Ala-His; 8-Amino-7-oxononanoate; Heme; L-Tyrosine; Dephospho-CoA; Glycogen; L-Isoleucine; L-Valine; L-Phenylalanine; 1,2-Diacyl-sn-glycerol dioctadecanoyl.
Boundary reactions, extracellular space, leaves the system: 7-8-Diaminononanoate.